One subsystem of Pseudomonas_aeruginosa_T6313_SEED_model (liaochen1988/Source_code_for_Pseudomonas_Metabolomics_Paper), a genome-scale metabolic model of Pseudomonas aeruginosa: 5 reactions and 2 genes.
The model file names no subsystems; reactions are grouped by the subsystem or pathway that their identifiers have in BiGG, VMH, KEGG or MetaCyc, so a group may be only a fragment of its pathway.

1. sinapoyl aldehyde:NAD oxidoreductase, EC 1.2.1.68
   H2O + NAD + Sinapaldehyde <=> NADH + 2 H+ + Sinapate  (cytosol_0)
   Genes: fig|287.6629.peg.5595

2. sinapoyl aldehyde:NADP oxidoreductase, EC 1.2.1.68
   H2O + NADP + Sinapaldehyde <=> NADPH + 2 H+ + Sinapate  (cytosol_0)
   Genes: fig|287.6629.peg.5595

3. Coniferyl aldehyde:NAD oxidoreductase, EC 1.2.1.68
   H2O + NAD + Ferulaldehyde <=> NADH + 2 H+ + Ferulate  (cytosol_0)
   Genes: fig|287.6629.peg.5595

4. Coniferyl aldehyde:NADP oxidoreductase, EC 1.2.1.68
   H2O + NADP + Ferulaldehyde <=> NADPH + 2 H+ + Ferulate  (cytosol_0)
   Genes: fig|287.6629.peg.5595

5. Caffeoyl CoA quinate O 3 4 dihydroxycinnamoyltransferase, EC 2.3.1.133, 2.3.1.99, 3.1.2.-
   Quinate + Caffeoyl-CoA <=> CoA + Chlorogenate  (cytosol_0)
   Genes: fig|287.6629.peg.4807

Subsystem: Phenylpropanoid biosynthesis